Inositol phosphate metabolism in Homo sapiens
Subsystem of SR (SysBioChalmers/EnzymeConstrained_humanModels), a genome-scale metabolic model of Homo sapiens. It holds 81 reactions and 84 genes.

reaction | equation | compartment | EC | gene rule | PMID
HMR_7654 | 5-pp-inspP5 + H2O → H+ + myo-inositol-hexakisphosphate + Pi | nucleus | 2.7.4.21 | IP6K2 or PPIP5K2 or PPIP5K1 or IP6K1 | -
HMR_8800 | 1D-myo-inositol-1,3,4,6-tetrakisphosphate + ATP → 1D-myo-inositol-1,3,4,5,6-pentakisphosphate + ADP + H+ | nucleus | 2.7.1.151 | IPMK | -
HMR_8836 | 1D-myo-inositol-bisdiphosphate-tetrakisphosphate + 2 H2O → 1D-myo-inositol-1,3,4,5,6-pentakisphosphate + H+ + Pi + PPi | nucleus | 2.7.4.21 | IP6K2 or PPIP5K2 or PPIP5K1 or IP6K1 | -
HMR_0663 | H2O + PI pool → 1,2-diacylglycerol-LD-PI pool + H+ + inositol-1-phosphate | cytosol | 3.1.4.11 | PLCD4 or PLCG1 or PLCB2 or PLCE1 or PLCB3 or PLCL2 or PLCD3 or PLCD1 or ENSG00000197943 or PLCXD2 | 11509606, 7356635
HMR_4308 | inositol-1-phosphate → glucose-6-phosphate | cytosol | 5.5.1.4 | ISYNA1 | 12941308
HMR_6572 | glucose-6-phosphate → 1D-myo-inositol-3-phosphate | cytosol | 5.5.1.4 | ISYNA1 | -
HMR_6571 | 1D-myo-inositol-3-phosphate + H2O → inositol + Pi | cytosol | 3.1.3.25 | BPNT2 or IMPA1 or IMPA2 | -
HMR_6540 | H2O + inositol-1-phosphate → inositol + Pi | cytosol | 3.1.3.25 | BPNT2 or IMPA1 or IMPA2 | 1319157, 2829849, 2906139, 2999094
HMR_6542 | ATP + PI pool → 1-phosphatidyl-1D-myo-inositol-3-phosphate + ADP + H+ | cytosol | 2.7.1.137 | PIK3C3 | -
HMR_6543 | 1-phosphatidyl-1D-myo-inositol-3-phosphate + H2O → PI pool + Pi | cytosol | 3.1.3.64 | MTMR12 or MTM1 | 7556092
HMR_6546 | ATP + PI pool → 1-phosphatidyl-1D-myo-inositol-4-phosphate + ADP + H+ | cytosol | 2.7.1.67 | PI4K2B or PI4KB or PI4K2A or PI4KA | 7556092
HMR_6547 | 1-phosphatidyl-1D-myo-inositol-4-phosphate + H2O → PI pool + Pi | cytosol | 3.1.3.- | MTMR7 or PHPT1 or MTMR1 or MTMR2 or NT5DC3 or FIG4 or NT5C or SGPP1 or CTDSPL2 or MTMR6 or DUSP11 or PTPDC1 or MTMR14 or INPPL1 or PMPCA or INPP5F or NT5M or PLPP6 or SACM1L or MDP1 | 7556092
HMR_6579 | ATP + PI pool → 1-phosphatidyl-1D-myo-inositol-5-phosphate + ADP + H+ | cytosol | 2.7.1.68 | PIP5K1A or PIP5KL1 or PIP5K1C | 9211928, 10231032, 11493657, 10358929
HMR_6554 | 1-phosphatidyl-1D-myo-inositol-5-phosphate + ATP → ADP + H+ + phosphatidylinositol-4,5-bisphosphate | cytosol | 2.7.1.149 | PIP4K2A or PIP4K2C or PIP4K2B | 9356448, 7567999, 11756679, 9295334, 7556092
HMR_6552 | H2O + phosphatidylinositol-4,5-bisphosphate → 1-phosphatidyl-1D-myo-inositol-4-phosphate + Pi | cytosol | 3.1.3.36 | SYNJ2 or OCRL or INPP5E or SYNJ1 or INPP5B | -
HMR_6548 | 1-phosphatidyl-1D-myo-inositol-4-phosphate + ATP → 1-phosphatidyl-1D-myo-inositol-3,4-bisphosphate + ADP + H+ | cytosol | 2.7.1.154 | PIK3C2A and PIK3C2B | -
1-Phosphatidyl-1D-Myo-Inositol-3, 4-Bisphosphate 4-Phosphohydrolase | 1-phosphatidyl-1D-myo-inositol-3,4-bisphosphate + H2O → 1-phosphatidyl-1D-myo-inositol-3-phosphate + Pi | cytosol | 3.1.3.66 | INPP4A or INPP4B | -
HMR_6544 | 1-phosphatidyl-1D-myo-inositol-3-phosphate + ATP → 1-phosphatidyl-myo-inositol-3,5-bisphosphate + ADP + H+ | cytosol | 2.7.1.150 | PIKFYVE | 9211928, 10231032, 11493657, 10358929
HMR 6545 | 1-phosphatidyl-myo-inositol-3,5-bisphosphate + H2O → 1-phosphatidyl-1D-myo-inositol-3-phosphate + Pi | cytosol | 3.1.3.- | MTMR7 or PHPT1 or MTMR1 or MTMR2 or NT5DC3 or FIG4 or NT5C or SGPP1 or CTDSPL2 or MTMR6 or DUSP11 or PTPDC1 or MTMR14 or INPPL1 or PMPCA or INPP5F or NT5M or PLPP6 or SACM1L or MDP1 | -
HMR_8813 | 1-phosphatidyl-1D-myo-inositol-3-phosphate + ATP → 1-phosphatidyl-1D-myo-inositol-3,4-bisphosphate + ADP + H+ | cytosol | 2.7.1.68 | PIP5K1A or PIP5KL1 or PIP5K1C | -
Phosphatidylinositol-3, 4, 5-Trisphosphate 3-Phosphatase | 1-phosphatidyl-1D-myo-inositol-3,4-bisphosphate + H2O → 1-phosphatidyl-1D-myo-inositol-4-phosphate + Pi | cytosol | 3.1.3.67 | PTEN | -
HMR_6551 | 1-phosphatidyl-1D-myo-inositol-4-phosphate + ATP → ADP + H+ + phosphatidylinositol-4,5-bisphosphate | cytosol | 2.7.1.68 | PIP5K1A or PIP5KL1 or PIP5K1C | -
HMR_6553 | H2O + phosphatidylinositol-4,5-bisphosphate → 1-phosphatidyl-1D-myo-inositol-5-phosphate + Pi | cytosol | 3.1.3.78 | PIP4P2 or PIP4P1 | -
Phosphatidylinositol-3, 4, 5-Trisphosphate 3-Phosphatase | 1-phosphatidyl-1D-myo-inositol-5-phosphate + H2O → PI pool + Pi | cytosol | 3.1.3.67 | PTEN | 7556092, 9367831
HMR_6587 | 1-phosphatidyl-1D-myo-inositol-5-phosphate + ATP → 1-phosphatidyl-myo-inositol-3,5-bisphosphate + ADP + H+ | cytosol | 2.7.1.137 | PIK3C3 | 9211928, 9043658, 11493657, 10358929
HMR_8824 | 1-phosphatidyl-1D-myo-inositol-5-phosphate + ATP → ADP + H+ + phosphatidylinositol-3,5-bisphosphate | cytosol | 2.7.1.137 | PIK3C3 | -
HMR_6591 | H2O + phosphatidylinositol-3,5-bisphosphate → 1-phosphatidyl-1D-myo-inositol-5-phosphate + Pi | cytosol | 3.1.3.- | MTMR7 or PHPT1 or MTMR1 or MTMR2 or NT5DC3 or FIG4 or NT5C or SGPP1 or CTDSPL2 or MTMR6 or DUSP11 or PTPDC1 or MTMR14 or INPPL1 or PMPCA or INPP5F or NT5M or PLPP6 or SACM1L or MDP1 | 7556092
1-Phosphatidylinositol-4-Phosphate 5-Kinase | ATP + phosphatidylinositol-3,5-bisphosphate → ADP + H+ + phosphatidylinositol-3,4,5-trisphosphate | cytosol | 2.7.1.68 | PIP5K1A or PIP5KL1 or PIP5K1C | 9211928, 10231032, 11493657, 10358929
HMR_6556 | H2O + phosphatidylinositol-3,4,5-trisphosphate → phosphatidylinositol-4,5-bisphosphate + Pi | cytosol | 3.1.3.67 | PTEN | -
HMR_6555 | ATP + phosphatidylinositol-4,5-bisphosphate → ADP + H+ + phosphatidylinositol-3,4,5-trisphosphate | cytosol | 2.7.1.153 | (PIK3CA and PIK3R1) or PIK3CB or PIK3R2 or PIK3R3 or HCST or PIK3R6 | -
HMR_6557 | H2O + phosphatidylinositol-3,4,5-trisphosphate → 1-phosphatidyl-1D-myo-inositol-3,4-bisphosphate + Pi | cytosol | 3.1.3.- | MTMR7 or PHPT1 or MTMR1 or MTMR2 or NT5DC3 or FIG4 or NT5C or SGPP1 or CTDSPL2 or MTMR6 or DUSP11 or PTPDC1 or MTMR14 or INPPL1 or PMPCA or INPP5F or NT5M or PLPP6 or SACM1L or MDP1 | 7556092
HMR_6592 | 1-phosphatidyl-1D-myo-inositol-3,4-bisphosphate + ATP → ADP + H+ + phosphatidylinositol-3,4,5-trisphosphate | cytosol | 2.7.1.68 | PIP5K1A or PIP5KL1 or PIP5K1C | 9211928, 10231032, 11493657, 10358929
Phosphatidylinositol-3, 4, 5-Trisphosphate 3-Phosphatase | H2O + phosphatidylinositol-3,4,5-trisphosphate → phosphatidylinositol-3,5-bisphosphate + Pi | cytosol | 3.1.3.67 | PTEN | 7556092
HMR_6559 | H2O + phosphatidylinositol-4,5-bisphosphate → 1,2-diacylglycerol-LD-PI pool + D-myo-inositol-1,4,5-trisphosphate + H+ | cytosol | 3.1.4.11 | PLCD4 or PLCG1 or PLCB2 or PLCE1 or PLCB3 or PLCL2 or PLCD3 or PLCD1 or ENSG00000197943 or PLCXD2 | -
HMR_6560 | D-myo-inositol-1,4,5-trisphosphate + H2O → 1D-myo-inositol-1,4-bisphosphate + Pi | cytosol | 3.1.3.56 | INPP5A or INPP5K | -
HMR_6561 | 1D-myo-inositol-1,4-bisphosphate + H2O → 1D-myo-inositol-4-phosphate + Pi | cytosol | 3.1.3.57 | INPP1 | -
HMR_6562 | 1D-myo-inositol-4-phosphate + H2O → inositol + Pi | cytosol | 3.1.3.25 | BPNT2 or IMPA1 or IMPA2 | -
HMR_6563 | ATP + D-myo-inositol-1,4,5-trisphosphate → 1D-myo-inositol-1,3,4,5-tetrakisphosphate + ADP + H+ | cytosol | 2.7.1.127 | ITPKC or ITPKA or ITPKB | -
HMR_6564 | 1D-myo-inositol-1,3,4,5-tetrakisphosphate + H2O → D-myo-inositol-1,4,5-trisphosphate + Pi | cytosol | 3.1.3.62 | MINPP1 | -
HMR_6573 | ATP + D-myo-inositol-1,4,5-trisphosphate → 1D-myo-inositol-1,4,5,6-tetrakisphosphate + ADP + H+ | cytosol | 2.7.1.151 | IPMK | -
HMR_6574 | 1D-myo-inositol-1,4,5,6-tetrakisphosphate + ATP → 1D-myo-inositol-1,3,4,5,6-pentakisphosphate + ADP + H+ | cytosol | 2.7.1.151 | IPMK | -
HMR_6576 | 1D-myo-inositol-1,3,4,5,6-pentakisphosphate + ATP → ADP + H+ + myo-inositol-hexakisphosphate | cytosol | 2.7.1.158 | IPPK | -
HMR_7652 | ATP + myo-inositol-hexakisphosphate → 5-pp-inspP5 + ADP | cytosol | 2.7.4.21 | IP6K2 or PPIP5K2 or PPIP5K1 or IP6K1 | -
HMR_7655 | 5-pp-inspP5 + H2O → H+ + myo-inositol-hexakisphosphate + Pi | cytosol | 3.6.1.52 | NUDT4 or NUDT3 | -
HMR_7656 | 5-pp-inspP5 + ATP → 1D-myo-inositol-bisdiphosphate-tetrakisphosphate + ADP | cytosol | 2.7.4.24 | PPIP5K2 or PPIP5K1 | -
HMR_8835 | 1D-myo-inositol-bisdiphosphate-tetrakisphosphate + 2 H2O → 1D-myo-inositol-1,3,4,5,6-pentakisphosphate + H+ + Pi + PPi | cytosol | 2.7.4.21 | IP6K2 or PPIP5K2 or PPIP5K1 or IP6K1 | -
HMR_10067 | 1D-myo-inositol-1,3,4,5,6-pentakisphosphate + H2O → 1D-myo-inositol-1,4,5,6-tetrakisphosphate + Pi | cytosol | - | IPMK | -
HMR_6565 | 1D-myo-inositol-1,3,4,5-tetrakisphosphate + H2O → 1D-myo-inositol-1,3,4-trisphosphate + Pi | cytosol | 3.1.3.56, 3.1.3.86 | INPP5A or INPP5K or INPP5D | -
HMR_6566 | 1D-myo-inositol-1,3,4-trisphosphate + ATP → 1D-myo-inositol-1,3,4,5-tetrakisphosphate + ADP + H+ | cytosol | 2.7.1.159 | ITPK1 | -
HMR_6567 | 1D-myo-inositol-1,3,4-trisphosphate + ATP → 1D-myo-inositol-1,3,4,6-tetrakisphosphate + ADP + H+ | cytosol | 2.7.1.159 | ITPK1 | -
HMR_6568 | 1D-myo-inositol-1,3,4,6-tetrakisphosphate + ATP → 1D-myo-inositol-1,3,4,5,6-pentakisphosphate + ADP + H+ | cytosol | 2.7.1.140 | IPMK | -
HMR_6569 | 1D-myo-inositol-1,3,4-trisphosphate + H2O → 1D-myo-inositol-3,4-bisphosphate + Pi | cytosol | 3.1.3.57 | INPP1 | -
HMR_6570 | 1D-myo-inositol-3,4-bisphosphate + H2O → 1D-myo-inositol-3-phosphate + Pi | cytosol | 3.1.3.66 | INPP4A or INPP4B | -
HMR_8801 | 1D-myo-inositol-1,3,4-trisphosphate + H2O → inositol-1,3-bisphosphate + Pi | cytosol | - | - | -
HMR_8802 | H2O + inositol-1,3-bisphosphate → inositol-1-phosphate + Pi | cytosol | - | MTM1 | -
HMR_8822 | 1-phosphatidyl-1D-myo-inositol-4-phosphate + H2O → 1,2-diacylglycerol-LD-PI pool + 1D-myo-inositol-1,4-bisphosphate + H+ | cytosol | 3.1.4.11 | PLCD4 or PLCG1 or PLCB2 or PLCE1 or PLCB3 or PLCL2 or PLCD3 or PLCD1 or ENSG00000197943 or PLCXD2 | -
HMR_8815 | 1-phosphatidyl-1D-myo-inositol-3-phosphate + ATP → ADP + H+ + phosphatidylinositol-3,5-bisphosphate | cytosol | 2.7.1.68 | PIP5K1A or PIP5KL1 or PIP5K1C | -
1-Phosphatidylinositol-4-Phosphate 5-Kinase | ATP + PI pool → 1-phosphatidyl-1D-myo-inositol-5-phosphate + ADP + H+ | Golgi apparatus | 2.7.1.68 | PIP5K1A or PIP5KL1 or PIP5K1C | 9211928, 10231032, 11493657, 10358929
Phosphatidylinositol-3, 4, 5-Trisphosphate 3-Phosphatase | 1-phosphatidyl-1D-myo-inositol-5-phosphate + H2O → PI pool + Pi | Golgi apparatus | 3.1.3.67 | PTEN | 7556092, 9367831
HMR_6581 | ATP + PI pool → 1-phosphatidyl-1D-myo-inositol-5-phosphate + ADP + H+ | endoplasmic reticulum | 2.7.1.68 | PIP5K1A or PIP5KL1 or PIP5K1C | 9211928, 10231032, 11493657, 10358929
HMR_6585 | 1-phosphatidyl-1D-myo-inositol-5-phosphate + H2O → PI pool + Pi | endoplasmic reticulum | 3.1.3.67 | PTEN | 7556092, 9367831
HMR_8799 | 1D-myo-inositol-1,3,4,5-tetrakisphosphate + ATP → 1D-myo-inositol-1,3,4,5,6-pentakisphosphate + ADP + H+ | nucleus | 2.7.1.151 | IPMK | -
HMR_8803 | 1D-myo-inositol-1,4,5,6-tetrakisphosphate + ATP → 1D-myo-inositol-1,3,4,5,6-pentakisphosphate + ADP + H+ | nucleus | 2.7.1.151 | IPMK | -
HMR_8804 | ATP + D-myo-inositol-1,4,5-trisphosphate → 1D-myo-inositol-1,4,5,6-tetrakisphosphate + ADP + H+ | nucleus | 2.7.1.151 | IPMK | -
HMR_8805 | ATP + D-myo-inositol-1,4,5-trisphosphate → 1D-myo-inositol-1,3,4,5-tetrakisphosphate + ADP + H+ | nucleus | 2.7.1.151 | IPMK | -
HMR_8807 | H2O + phosphatidylinositol-3,4,5-trisphosphate → phosphatidylinositol-4,5-bisphosphate + Pi | nucleus | 3.1.3.67 | PTEN | -
HMR_8816 | ATP + phosphatidylinositol-4,5-bisphosphate → ADP + H+ + phosphatidylinositol-3,4,5-trisphosphate | nucleus | - | PIK3CB or PIK3CA | -
HMR_8808 | H2O + phosphatidylinositol-3,4,5-trisphosphate → 1-phosphatidyl-1D-myo-inositol-3,4-bisphosphate + Pi | nucleus | - | INPPL1 or INPP5D | -
HMR_8809 | 1-phosphatidyl-1D-myo-inositol-3,4-bisphosphate + H2O → 1-phosphatidyl-1D-myo-inositol-4-phosphate + Pi | nucleus | - | MTM1 | -
HMR_8819 | 1-phosphatidyl-1D-myo-inositol-4-phosphate + ATP → 1-phosphatidyl-1D-myo-inositol-3,4-bisphosphate + ADP + H+ | nucleus | - | PIK3C2A and PIK3C2B | -
HMR_8810 | 1-phosphatidyl-1D-myo-inositol-3,4-bisphosphate + H2O → 1-phosphatidyl-1D-myo-inositol-3-phosphate + Pi | nucleus | - | INPP4A or INPP4B | -
HMR_8812 | 1-phosphatidyl-1D-myo-inositol-3-phosphate + H2O → PI pool + Pi | nucleus | - | MTM1 | -
HMR_8829 | ATP + PI pool → 1-phosphatidyl-1D-myo-inositol-3-phosphate + ADP + H+ | nucleus | - | PIK3C3 | -
HMR_8814 | 1-phosphatidyl-1D-myo-inositol-3-phosphate + ATP → 1-phosphatidyl-1D-myo-inositol-3,4-bisphosphate + ADP + H+ | nucleus | - | PIP5K1A or PIP5KL1 or PIP5K1C | -
HMR_8811 | 1-phosphatidyl-1D-myo-inositol-3,4-bisphosphate + ATP → ADP + H+ + phosphatidylinositol-3,4,5-trisphosphate | nucleus | - | PIP5K1A or PIP5KL1 or PIP5K1C | -
HMR_8830 | ATP + PI pool → 1-phosphatidyl-1D-myo-inositol-4-phosphate + ADP + H+ | nucleus | - | PI4K2B or PI4KB or PI4K2A or PI4KA | -
HMR_8821 | 1-phosphatidyl-1D-myo-inositol-4-phosphate + ATP → ADP + H+ + phosphatidylinositol-4,5-bisphosphate | nucleus | - | PIP5K1A or PIP5KL1 or PIP5K1C | -
HMR_8817 | H2O + phosphatidylinositol-4,5-bisphosphate → 1-phosphatidyl-1D-myo-inositol-4-phosphate + Pi | nucleus | - | SYNJ2 or OCRL or INPP5E or SYNJ1 or INPP5B | -
HMR_8818 | H2O + phosphatidylinositol-4,5-bisphosphate → D-myo-inositol-1,4,5-trisphosphate + H+ + 1,2-diacylglycerol-LD-PI pool | nucleus | 3.1.4.11 | PLCD4 or PLCG1 or PLCB2 or PLCE1 or PLCB3 or PLCD3 or PLCD1 or ENSG00000197943 | -
HMR_8831 | ATP + PI pool → 1-phosphatidyl-1D-myo-inositol-5-phosphate + ADP + H+ | nucleus | - | PIP5K1A or PIP5KL1 or PIP5K1C | -
HMR_8826 | 1-phosphatidyl-1D-myo-inositol-5-phosphate + ATP → ADP + H+ + phosphatidylinositol-4,5-bisphosphate | nucleus | - | PIP4K2A or PIP4K2C or PIP4K2B | -